Cardiolipin Biosynthesis CL(i-12:0/a-17:0/a-13:0/i-22:0) (SMP0050125, PW051033)

Organism: Homo sapiens
Category: Disease

Description:
Cardiolipin (CL) is an important component of the inner mitochondrial membrane where it constitutes about 20% of the total lipid composition. It is essential for the optimal function of numerous enzymes that are involved in mitochondrial energy metabolism. (Wikipedia) Cardiolipin biosynthesis occurs mainly in the mitochondria, but there also exists an alternative synthesis route for CDP-diacylglycerol that takes place in the endoplasmic reticulum. This second route may supplement this pathway. All membrane-localized enzymes are coloured dark green in the image. First, dihydroxyacetone phosphate (or glycerone phosphate) from glycolysis is used by the cytosolic enzyme glycerol-3-phosphate dehydrogenase [NAD(+)] to synthesize sn-glycerol 3-phosphate. Second, the mitochondrial outer membrane enzyme glycerol-3-phosphate acyltransferase esterifies an acyl-group to the sn-1 position of sn-glycerol 3-phosphate to form 1-acyl-sn-glycerol 3-phosphate (lysophosphatidic acid or LPA). Third, the enzyme 1-acyl-sn-glycerol-3-phosphate acyltransferase converts LPA into phosphatidic acid (PA or 1,2-diacyl-sn-glycerol 3-phosphate) by esterifying an acyl-group to the sn-2 position of the glycerol backbone. PA is then transferred to the inner mitochondrial membrane to continue cardiolipin synthesis. Fourth, magnesium-dependent phosphatidate cytidylyltransferase catalyzes the conversion of PA into CDP-diacylglycerol. Fifth, CDP-diacylglycerol--glycerol-3-phosphate 3-phosphatidyltransferase synthesizes phosphatidylglycerophosphate (PGP). Sixth, phosphatidylglycerophosphatase and protein-tyrosine phosphatase dephosphorylates PGP to form phosphatidylglycerol (PG). Last, cardiolipin synthase catalyzes the synthesis of cardiolipin by transferring a phosphatidyl group from a second CDP-diacylglycerol to PG. It requires a divalent metal cation cofactor. Newly synthesized cardiolipins undergo remodeling, a process carried out by the enzyme tafazzin. A mutated tafazzin gene disrupts this post-synthetic remodeling and causes Barth syndrome (BTHS), an X-linked human disease (PMID: 16973164). BTHS patients seem to lack acyl specificity and consequently, many potential cardiolipin species can exist (PMID: 16226238).

Proteins:
Phosphatidate cytidylyltransferase 2 (CDS2, O95674); Cardiolipin synthase (CRLS1, Q9UJA2); CDP-diacylglycerol--glycerol-3-phosphate 3-phosphatidyltransferase, mitochondrial (PGS1, Q32NB8); Glycerol-3-phosphate acyltransferase 1, mitochondrial (GPAM, Q9HCL2); Glycerol-3-phosphate dehydrogenase [NAD(+)], cytoplasmic (GPD1, P21695); Phosphatidylglycerophosphatase and protein-tyrosine phosphatase 1 (PTPMT1, Q8WUK0); 1-acyl-sn-glycerol-3-phosphate acyltransferase epsilon (AGPAT5, Q9NUQ2)

Metabolites:
Anteisoheptadecanoyl-CoA; CDP-DG(a-13:0/i-22:0); CDP-DG(i-12:0/a-17:0); CL(i-12:0/a-17:0/a-13:0/i-22:0); Coenzyme A; Cytidine monophosphate; Cytidine triphosphate; Dihydroxyacetone phosphate; Glycerol 3-phosphate; Hydrogen Ion; Isododecanoyl-CoA; LPA(i-12:0/0:0); NAD; NADH; PA(i-12:0/a-17:0); PG(i-12:0/a-17:0); PGP(i-12:0/a-17:0); Phosphate; Pyrophosphate; Water

Reactions and transport:
1. NADH + Dihydroxyacetone phosphate + Hydrogen Ion => NAD + Glycerol 3-phosphate; enzyme: Glycerol-3-phosphate dehydrogenase [NAD(+)], cytoplasmic (GPD1)
2. Isododecanoyl-CoA + Glycerol 3-phosphate => Coenzyme A + LPA(i-12:0/0:0); enzyme: Glycerol-3-phosphate acyltransferase 1, mitochondrial (GPAM)
3. LPA(i-12:0/0:0) + Anteisoheptadecanoyl-CoA => Coenzyme A + PA(i-12:0/a-17:0); enzyme: 1-acyl-sn-glycerol-3-phosphate acyltransferase epsilon (AGPAT5)
4. Cytidine triphosphate + PA(i-12:0/a-17:0) => CDP-DG(i-12:0/a-17:0) + Pyrophosphate; enzyme: Phosphatidate cytidylyltransferase 2 (CDS2); EC 2.7.7.41
5. CDP-DG(i-12:0/a-17:0) + Glycerol 3-phosphate => Cytidine monophosphate + PGP(i-12:0/a-17:0); enzyme: CDP-diacylglycerol--glycerol-3-phosphate 3-phosphatidyltransferase, mitochondrial (PGS1); EC 2.7.8.5
6. Water + PGP(i-12:0/a-17:0) => Phosphate + PG(i-12:0/a-17:0); enzyme: Phosphatidylglycerophosphatase and protein-tyrosine phosphatase 1 (PTPMT1)
7. CDP-DG(a-13:0/i-22:0) + PG(i-12:0/a-17:0) => Cytidine monophosphate + CL(i-12:0/a-17:0/a-13:0/i-22:0); enzyme: Cardiolipin synthase (CRLS1)

Linked pathways:
Glycolysis via Dihydroxyacetone phosphate

References:
PMID 16678169, PMID 21173190, PMID 22409430, PMID 18238778, PMID 16460752, PMID 24549054, PMID 7772607, PMID 14702039, PMID 17974005